bin_019 (David-Lee86/min-com-choc): glycogen degradation I
Organism: an organism or community that the file does not name
8 reactions and 16 genes.

- a glycogen + phosphate → an α-limit dextrin + α-D-glucopyranose 1-phosphate in the cytosol. glycogen phosphorylase, encoded by (bin_019_contig31_391199_391411_-) or (bin_019_contig31_391411_393615_-) or (bin_019_contig21_68834_71281_+).
- an α-limit dextrin + H2O → maltotetraose + a debranched α-limit dextrin in the cytosol. RXN0-5146, encoded by (bin_019_contig21_64587_65654_+) or (bin_019_contig21_65713_65967_+) or (bin_019_contig21_63952_64524_+).
- a debranched α-limit dextrin + phosphate → maltotriose + α-D-glucopyranose 1-phosphate in the cytosol. RXN-21092, encoded by (bin_019_contig31_391199_391411_-) or (bin_019_contig31_391411_393615_-) or (bin_019_contig21_68834_71281_+).
- α-D-glucopyranose 1-phosphate ⇌ D-glucopyranose 6-phosphate in the cytosol. alpha-D-Glucose 1-phosphate 1,6-phosphomutase, encoded by (bin_019_contig1_153837_155153_-) or (bin_019_contig1_155171_155476_-) or (bin_019_contig14_23_316_-).
- maltotetraose + D-glucopyranose ⇌ maltotriose + maltose in the cytosol. Amylomaltase (maltotriose), encoded by (bin_019_contig31_389103_390425_-) or (bin_019_contig31_390644_391189_-).
- maltotriose + H2O → maltose + D-glucopyranose in the cytosol. alpha-glucosidase, encoded by (bin_019_contig21_65713_65967_+) or (bin_019_contig21_64587_65654_+) or (bin_019_contig13_14885_16558_-) or (bin_019_contig21_63952_64524_+).
- D-glucopyranose + ATP → D-glucopyranose 6-phosphate + ADP + H+ in the cytosol. ATP:D-glucose 6-phosphotransferase, encoded by (bin_019_contig15_23160_23690_+) or (bin_019_contig1_170000_171253_+) or (bin_019_contig21_19624_20586_+) or (bin_019_contig15_23939_24157_+).
- maltotetraose + phosphate → maltotriose + α-D-glucopyranose 1-phosphate in the cytosol. RXN0-5182, encoded by (bin_019_contig31_391199_391411_-) or (bin_019_contig31_391411_393615_-) or (bin_019_contig21_68834_71281_+).